Path2Models BMID000000141840: Sulfur metabolism
Organism: Thermofilum pendens (strain Hrk 5)
2 reactions and 4 genes.
The model assigns no subsystems; reactions are grouped by the KEGG pathway of their KEGG reaction, so a group may be only a fragment of its pathway. Arrows are two-way because the pipeline did not curate directions.

- acetate + L-cysteine zwitterion <-> O-acetyl-L-serine zwitterion + hydrogen sulfide in the intracellular. O3-acetyl-L-serine:hydrogen-sulfide 2-amino-2-carboxyethyltransferase (EC 2.5.1.47, 2.5.1.49, 2.5.1.65, 4.2.99.8), encoded by TPEN_RS07145 [Tpen_1395] or TPEN_RS08200 [Tpen_1605].
- H(+) + thioredoxin disulfide + adenosine 3',5'-bisphosphate + HSO(3)(-) <-> thioredoxin + 3'-phosphoadenosine-5'-phosphosulfate in the intracellular. adenosine 3',5'-bisphosphate,sulfite:oxidized-thioredoxin oxidoreductase (3'-phosphoadenosine-5'-phosphosulfate -forming) (EC 1.8.4.8), encoded by TPEN_RS03440 [Tpen_0665] or MetaCyc_GHSG_155_MONOMER.